AGORA2 Klebsiella oxytoca E718: genome-scale metabolic model of Klebsiella oxytoca E718 (version 2.01)
AGORA2 reconstructs the metabolism of human-associated microbes: drafts from KBase/ModelSEED refined with the DEMETER pipeline (Heinken et al. 2023, PMID 36658342).

The model has 1976 reactions, 1630 metabolites and 1177 genes. Metabolites by compartment: cytoplasm 1228, extracellular 201, periplasm 201.
Reactions are grouped by the subsystem they have in other AGORA2 strains.

Subsystems (reactions, genes):
- Transport, periplasmatic: 442, 0
- Exchange/demand reaction: 218, 102
- Glycerophospholipid metabolism: 191, 30
- Fatty acid synthesis: 119, 20
- Nucleotide interconversion: 73, 50
- Cell wall biosynthesis: 38, 25
- Glycolysis/gluconeogenesis: 35, 57
- Arginine and proline metabolism: 33, 53
- Vitamin B12 metabolism: 33, 33
- Valine, leucine, and isoleucine metabolism: 32, 39
- Pentose phosphate pathway: 30, 48
- Lipopolysaccharide biosynthesis: 30, 20
- Respiration: 27, 13
- Methionine and cysteine metabolism: 26, 36
- Pyruvate metabolism: 26, 47
- Ubiquinone and other terpenoid-quinone biosynthesis: 24, 21
- Citric acid cycle: 24, 46
- Folate metabolism: 24, 26
- Phenylalanine metabolism: 23, 38
- Glycine, serine, alanine, and threonine metabolism: 23, 34
- Pyrimidine synthesis: 23, 20
- Starch and sucrose metabolism: 22, 23
- Pentose and glucuronate interconversions: 19, 22
- NAD metabolism: 19, 19
- Peptide metabolism: 18, 7
- Biotin metabolism: 17, 12
- Histidine metabolism: 17, 19
- Tyrosine metabolism: 15, 25
- Terpenoid backbone biosynthesis: 15, 9
- Fructose and mannose metabolism: 15, 15
- Glutamate metabolism: 14, 17
- Aminosugar metabolism: 14, 15
- Vitamin B2 metabolism: 14, 13
- Glyoxylate and dicarboxylate metabolism: 14, 19
- Vitamin B6 metabolism: 13, 18
- Purine catabolism: 13, 15
- Purine synthesis: 13, 12
- Thiamine metabolism: 13, 17
- CoA synthesis: 12, 11
- Pyrimidine catabolism: 12, 8
- Butanoate metabolism: 11, 15
- Alanine and aspartate metabolism: 11, 21
- Galactose metabolism: 11, 17
- Inositol phosphate metabolism: 10, 10
- Lysine metabolism: 10, 15
- Tryptophan metabolism: 10, 16
- Drug metabolism: 9, 2
- Heme synthesis: 9, 8
- Glutathione metabolism: 8, 14
- Fatty acid oxidation: 8, 11
- Propanoate metabolism: 7, 15
- Urea cycle: 7, 8
- Sulfur metabolism: 7, 11
- Ascorbate and aldarate metabolism: 6, 4
- Benzoate degradation: 6, 11
- Others: 6, 11
- Unassigned: 6, 12
- Nitrogen metabolism: 5, 5
- Beta-alanine metabolism: 4, 6
- Nucleotide salvage pathway: 4, 4
- Cholesterol metabolism: 4, 3
- Naphthalene degradation: 4, 2
- Tetrahydrobiopterin metabolism: 3, 2
- Plant polysaccharide degradation: 3, 2
- ROS detoxification: 3, 7
- Polycyclic aromatic hydrocarbon degradation: 2, 1
- Biosynthesis of siderophore group nonribosomal peptides: 2, 3
- Nucleotide sugar metabolism: 2, 3
- tRNA Charging: 2, 2
- Selenoamino acid metabolism: 2, 2
- Carbon fixation pathways in prokaryotes: 1, 2
- Aminobenzoate degradation: 1, 1
- Phosphonate and phosphinate metabolism: 1, 1
- C5-branched dibasic acid metabolism: 1, 0
- Heparan sulfate degradation: 1, 2
- Miscellaneous: 1, 3
- Squalene and cholesterol synthesis: 1, 1
- Aminophosphonate metabolism: 1, 1
- Oxidative phosphorylation: 1, 2
- Lipoate metabolism: 1, 3
- Reactions with no subsystem: 1, 0